molybdenum cofactor biosynthesis in an organism or community that the file does not name
Subsystem of Aquificota (hariszaf/metabolic_toy_model), a genome-scale metabolic model of an organism or community that the file does not name. It holds 7 reactions and 6 genes.
The model file names no subsystems; reactions are grouped by the subsystem or pathway that their identifiers have in BiGG, VMH, KEGG or MetaCyc, so a group may be only a fragment of its pathway.

1. adenylyltransferase and sulfurtransferase MOCS3, EC 2.7.7.80
   PPi + Carboxyadenylated-MPT-synthases -> ATP + MPT-Synthases [c0]  (cytosol)
   Genes: AAC07312

2. thiocarboxylated molybdopterin synthase:cyclic pyranopterin monophosphate sulfurtransferase, EC 2.8.1.12
   Molybdopterin + 2 MPT-Synthases [c0] -> H2O + 8-amino-2,12,12-trihydroxy-4,4a,5a,6,9,10,11,11a,12,12a-decahydro-[1,3,2]dioxaphosphinino[4',5':5,6]pyrano[3,2-g]pteridine 2-oxide + 2 Thiocarboxylated-MPT-synthases  (cytosol)
   Genes: AAC07878

3. rxn41896_c0, EC 2.8.1.12
   H2O + 8-amino-2,12,12-trihydroxy-4,4a,5a,6,9,10,11,11a,12,12a-decahydro-[1,3,2]dioxaphosphinino[4',5':5,6]pyrano[3,2-g]pteridine 2-oxide + 2 Thiocarboxylated-MPT-synthases <-> 4 H+ + Molybdopterin + 2 C-terminal Gly-Gly residue  (cytosol)
   Genes: AAC07878

4. ATP:molybdopterin adenylyltransferase, EC 2.7.7.75
   ATP + Molybdopterin <-> PPi + 5'-O-{[({[(5aR,8R,9aR)-2-amino-4-oxo-6-sulfanyl-7-sulfido-3,5,5a,8,9a,10-hexahydro-4H-pyrano[3,2-g]pteridin-8-yl]methoxy}phosphinato)oxy]phosphinato}adenosine  (cytosol)
   Genes: AAC06419

5. adenylyl-molybdopterin:molybdate molybdate transferase (AMP-forming), EC 2.10.1.1
   H+ + Molybdate + 5'-O-{[({[(5aR,8R,9aR)-2-amino-4-oxo-6-sulfanyl-7-sulfido-3,5,5a,8,9a,10-hexahydro-4H-pyrano[3,2-g]pteridin-8-yl]methoxy}phosphinato)oxy]phosphinato}adenosine -> H2O + AMP + Mo-molybdopterin  (cytosol)
   Genes: AAC06407

6. rxn45996_c0, EC 4.6.1.17
   H2O + (8S)-3',8-cyclo-7,8-dihydroguanosine 5'-triphosphate <-> PPi + 8-amino-2,12,12-trihydroxy-4,4a,5a,6,9,10,11,11a,12,12a-decahydro-[1,3,2]dioxaphosphinino[4',5':5,6]pyrano[3,2-g]pteridine 2-oxide  (cytosol)
   Genes: AAC06772

7. rxn45425_c0, EC 4.1.99.22
   S-Adenosyl-L-methionine + GTP + A(H2) <-> L-Methionine + H+ + 5'-Deoxyadenosine + an oxidized electron carrier + (8S)-3',8-cyclo-7,8-dihydroguanosine 5'-triphosphate  (cytosol)
   Genes: AAC07877

Genes: AAC07878, AAC07312, AAC07877, AAC06772, AAC06407, AAC06419